# Cardiolipin Biosynthesis CL(i-14:0/16:0/18:2(9Z,11Z)/24:0) (SMP0235702, PW237447)

Organism: Homo sapiens
Category: Metabolite Pathway / Metabolic

## Description
Cardiolipin (CL) is an important component of the inner mitochondrial membrane where it constitutes about 20% of the total lipid composition. It is essential for the optimal function of numerous enzymes that are involved in mitochondrial energy metabolism (Wikipedia). Cardiolipin biosynthesis occurs mainly in the mitochondria, but there also exists an alternative synthesis route for CDP-diacylglycerol that takes place in the endoplasmic reticulum. This second route may supplement this pathway. All membrane-localized enzymes are coloured dark green in the image. First, dihydroxyacetone phosphate (or glycerone phosphate) from glycolysis is used by the cytosolic enzyme glycerol-3-phosphate dehydrogenase [NAD(+)] to synthesize sn-glycerol 3-phosphate. Second, the mitochondrial outer membrane enzyme glycerol-3-phosphate acyltransferase esterifies an acyl-group to the sn-1 position of sn-glycerol 3-phosphate to form 1-acyl-sn-glycerol 3-phosphate (lysophosphatidic acid or LPA). Third, the enzyme 1-acyl-sn-glycerol-3-phosphate acyltransferase converts LPA into phosphatidic acid (PA or 1,2-diacyl-sn-glycerol 3-phosphate) by esterifying an acyl-group to the sn-2 position of the glycerol backbone. PA is then transferred to the inner mitochondrial membrane to continue cardiolipin synthesis. Fourth, magnesium-dependent phosphatidate cytidylyltransferase catalyzes the conversion of PA into CDP-diacylglycerol. Fifth, CDP-diacylglycerol--glycerol-3-phosphate 3-phosphatidyltransferase synthesizes phosphatidylglycerophosphate (PGP). Sixth, phosphatidylglycerophosphatase and protein-tyrosine phosphatase dephosphorylates PGP to form phosphatidylglycerol (PG). Last, cardiolipin synthase catalyzes the synthesis of cardiolipin by transferring a phosphatidyl group from a second CDP-diacylglycerol to PG. It requires a divalent metal cation cofactor.

## Reactions among these elements
1. Dihydroxyacetone phosphate + NADH => Glycerol 3-phosphate + NAD; catalysed by Glycerol-3-phosphate dehydrogenase [NAD(+)], cytoplasmic (GPD1)
2. Isotetradecanoyl-CoA + Glycerol 3-phosphate => Coenzyme A + LysoPA(i-14:0/0:0); catalysed by Glycerol-3-phosphate acyltransferase (GPAM)

## Proteins
Glycerol-3-phosphate dehydrogenase [NAD(+)], cytoplasmic (GPD1, P21695); 1-Acyl-sn-glycerol-3-phosphate acyltransferase epsilon (AGPAT5, Q9NUQ2); Phosphatidate cytidylyltransferase 2 (CDS2, O95674); CDP-diacylglycerol--glycerol-3-phosphate 3-phosphatidyltransferase, mitochondrial (PGS1, Q32NB8); Phosphatidylglycerophosphatase and protein-tyrosine phosphatase 1 (PTPMT1, Q8WUK0); Cardiolipin synthase (CRLS1, Q9UJA2); Glycerol-3-phosphate acyltransferase

## Genes in the diagram
GPAM

## Metabolites
Coenzyme A; Cytidine monophosphate; Cytidine triphosphate; Dihydroxyacetone phosphate; Glycerol 3-phosphate; Hydrogen Ion; Isotetradecanoyl-CoA; LysoPA(i-14:0/0:0); NAD; NADH; PG(16:0/16:0); Phosphate; Pyrophosphate; Water

## References
PMID 16678169, PMID 21173190, PMID 22409430, PMID 16460752, PMID 24549054, PMID 7772607, PMID 14702039, PMID 17974005